One subsystem of Cup4G11_base (Unsaif/metabolic_modelling_advancements), a genome-scale metabolic model of an organism or community that the file does not name: 10 reactions and 7 genes.
The model file names no subsystems; reactions are grouped by the subsystem or pathway that their identifiers have in BiGG, VMH, KEGG or MetaCyc, so a group may be only a fragment of its pathway.

reaction | equation | compartment | EC | gene rule | PMID
Aldehyde dehydrogenase  propanal  NAD | H2O + NAD+ + Propanal => 2 H+ + NADH + Propionate (n-C3:0) | cytosol | - | WP_052494949.1 | -
Aldehyde dehydrogenase  aminoacetaldehyde  NAD | H2O + NAD+ + Aminoacetaldehyde => Glycine + H+ + NADH | cytosol | - | WP_052494949.1 | -
Aldehyde dehydrogenase  hexanal  NAD | H2O + NAD+ + Hexanal => 2 H+ + Hexanoate (n-C6:0) + NADH | cytosol | 1.2.1.3, 1.2.1.36, 1.2.1.48 | WP_052494949.1 | -
FORAMD | H2O + Formamide => Formate + Ammonium | cytosol | 3.5.1.49 | WP_043354471.1 or WP_052494970.1 | -
Galactarate dehydratase | D Galactarate => H2O + 5 Dehydro 4 deoxy D glucarate | cytosol | 4.2.1.42 | WP_043358156.1 | -
5 dehydro 4 deoxyglucarate aldolase | 5 Dehydro 4 deoxy D glucarate => Pyruvate + 2 Hydroxy 3 oxopropanoate | cytosol | 4.1.2.20 | - | -
2 hydroxy 3 oxopropionate reductase  NAD | (R)-Glycerate + NAD+ <=> H+ + NADH + 2 Hydroxy 3 oxopropanoate | cytosol | 1.1.1, 1.1.1.60 | WP_082055312.1 | -
Glucarate dehydratase | D-Glucarate => H2O + 5 Dehydro 4 deoxy D glucarate | cytosol | 4.2.1.40 | WP_043346419.1 | -
Inositol catabolic reactions  lumped | ATP + 2-Inosose => ADP + Dihydroxyacetone phosphate + 2 H+ + Malonate semialdehyde | cytosol | - | - | -
Tartrate decarboxylase | H+ + L-tartrate => CO2 + (R)-Glycerate | cytosol | 4.1.1.73 | WP_043356380.1 | -

Genes: WP_052494949.1, WP_043354471.1, WP_052494970.1, WP_043358156.1, WP_043346419.1, WP_082055312.1, WP_043356380.1

Subsystem: Carbohydrates and related molecules